L-leucine biosynthesis in an organism or community that the file does not name
Subsystem of VYCS01-draft (chinnyy/Gapseq_sponge_MAGs), a genome-scale metabolic model of an organism or community that the file does not name. It holds 7 reactions and 5 genes.

reaction | equation | compartment | EC | gene rule | PMID
(2R,3S)-3-methylmalate:NAD+ oxidoreductase | NAD + D-erythro-3-Methylmalate => CO2 + NADH + 2-Oxobutyrate | cytosol | 1.1.1.85 | contig_1_1016422_1017432 | -
L-Leucine:2-oxoglutarate aminotransferase | 2-Oxoglutarate + L-Leucine <=> L-Glutamate + 4MOP | cytosol | 2.6.1.42 | contig_1_337643_336744 or contig_1_332697_333578 | -
L-Valine:2-oxoglutarate aminotransferase | 2-Oxoglutarate + L-Valine <=> L-Glutamate + 3-Methyl-2-oxobutanoate | cytosol | 2.6.1.42 | contig_1_337643_336744 or contig_1_332697_333578 | -
L-Isoleucine:2-oxoglutarate aminotransferase | 2-Oxoglutarate + L-Isoleucine <=> L-Glutamate + 3MOP | cytosol | 2.6.1.42 | contig_1_337643_336744 or contig_1_332697_333578 | -
acetyl-CoA:3-methyl-2-oxobutanoate C-acetyltransferase (thioester-hydrolysing, carboxymethyl-forming) | H2O + Acetyl-CoA + 3-Methyl-2-oxobutanoate => H+ + CoA + 2-Isopropylmalate | cytosol | 2.3.3.13, 4.1.3.12 | contig_1_1014914_1016392 or contig_1_152277_151177 | -
3-Isopropylmalate:NAD+ oxidoreductase | NAD + 3-Isopropylmalate <=> H+ + NADH + 2-isopropyl-3-oxosuccinate | cytosol | 1.1.1.85 | contig_1_1016422_1017432 | -
3-isopropylmalate dehydrogenase | NAD + 3-Isopropylmalate => CO2 + NADH + 4MOP | cytosol | 1.1.1.85 | contig_1_1016422_1017432 | -

Genes: contig_1_1016422_1017432, contig_1_337643_336744, contig_1_332697_333578, contig_1_1014914_1016392, contig_1_152277_151177